IAI1 (AuReMe/MeneVal): TCA cycle II (plants and fungi)
Organism: an organism or community that the file does not name
8 reactions and 27 genes.

reaction | equation | compartment | EC | gene rule | PMID
2OXOGLUTARATEDEH-RXN: 2-oxoglutarate dehydrogenase complex | 2-oxoglutarate + CoA + NAD+ -> succinyl-CoA + CO2 + NADH | cytosol | - | (ECIAI1_0114) or (ECIAI1_0700) or (ECIAI1_0699) | -
SUCCCOASYN-RXN: succinyl-CoA synthetase | succinate + CoA + ATP <-> succinyl-CoA + ADP + phosphate | cytosol | - | (ECIAI1_0701) or (ECIAI1_0702) | -
FUMHYDR-RXN: fumarate hydratase (fumarase C),aerobic Class II | (S)-malate <-> H2O + fumarate | cytosol | - | (ECIAI1_1663) or (ECIAI1_4352) or (ECIAI1_1662) | -
RXN-14971: fumarate reductase (anaerobic) | succinate + an electron-transfer quinone <-> an electron-transfer quinol + fumarate | cytosol | - | (ECIAI1_4391) or (ECIAI1_0698) or (ECIAI1_4390) or (ECIAI1_0697) or (ECIAI1_0109) or (ECIAI1_0695) or (ECIAI1_4388) or (ECIAI1_0696) or (ECIAI1_4389) | -
MALATE-DEH-RXN: malate dehydrogenase, NAD(P)-binding | (S)-malate + NAD+ <-> oxaloacetate + NADH + H+ | cytosol | - | (ECIAI1_3378) or (ECIAI1_0839) or (ECIAI1_1483) or (ECIAI1_2294) or (ECIAI1_3742) | -
CITSYN-RXN: 2-methylcitrate synthase | acetyl-CoA + H2O + oxaloacetate -> citrate + CoA + H+ | cytosol | - | (ECIAI1_0694) or (ECIAI1_0334) | -
ACONITATEDEHYDR-RXN: aconitate hydratase 1 | citrate <-> cis-aconitate + H2O | cytosol | - | (ECIAI1_1299) or (ECIAI1_0116) or (ECIAI1_0741) | -
ACONITATEHYDR-RXN: cis-aconitate hydratase | cis-aconitate + H2O <-> D-threo-isocitrate | cytosol | - | (ECIAI1_1299) or (ECIAI1_0116) or (ECIAI1_0741) | -

Genes: ECIAI1_0114, ECIAI1_0700, ECIAI1_0699, ECIAI1_1299, ECIAI1_0116, ECIAI1_0741, ECIAI1_0694, ECIAI1_0334, ECIAI1_1663, ECIAI1_4352, ECIAI1_1662, ECIAI1_3378, ECIAI1_0839, ECIAI1_1483, ECIAI1_2294, ECIAI1_3742, ECIAI1_4391, ECIAI1_0698, ECIAI1_4390, ECIAI1_0697, ECIAI1_0109, ECIAI1_0695, ECIAI1_4388, ECIAI1_0696, ECIAI1_4389, ECIAI1_0701, ECIAI1_0702